One subsystem of AGORA2 Aerococcus viridans ATCC 11563, a genome-scale metabolic model of Aerococcus viridans ATCC 11563, version 2.01: 4 reactions and 2 genes.

1. Myo-Inositol 1-Phosphatase, EC 3.1.3.25
   H2O + 1D-myo-inositol 1-phosphate(2-) -> myo-inositol + phosphate  (cytosol)
   Genes: g.2789.peg.1657
   Rhea 27673; KEGG R01185; MetaNetX MNXR101570

2. inositol 2 dehydrogenase, EC 1.1.1.18
   myo-inositol + NAD+ -> 2-Inosose + H+ + NADH  (cytosol)
   Genes: g.2789.peg.767
   MetaNetX MNXR3109

3. Myo-Inositol 3-Phosphatase, EC 3.1.3.25
   H2O + 1D-myo-inositol 3-phosphate(2-) -> myo-inositol + phosphate  (cytosol)
   Genes: g.2789.peg.1657
   Rhea 30742; KEGG R01187; MetaNetX MNXR101574

4. Myo-Inositol 4-Phosphatase, EC 3.1.3.25
   H2O + 1D-myo-inositol 4-phosphate(2-) -> myo-inositol + phosphate  (cytosol)
   Genes: g.2789.peg.1657
   Rhea 30738; KEGG R01186; MetaNetX MNXR101579

Genes: g.2789.peg.767, g.2789.peg.1657

Subsystem: Inositol phosphate metabolism